# 2-Oxocarboxylic acid metabolism - Candidatus Methylopumilus planktonicus
KEGG pathway mbat01210
Organism: Candidatus Methylopumilus planktonicus (Prokaryotes > Bacteria > Betaproteobacteria > Methylopumilus)
The steps and any description are KEGG's general ones. This genome's genes are matched to them by orthology.
Class: Pathway map

2-Oxocarboxylic acids, also called 2-oxo acids and alpha-keto acids, are the most elementary set of metabolites that includes pyruvate (2-oxopropanoate), 2-oxobutanoate, oxaloacetate (2-oxosuccinate) and 2-oxoglutarate. This diagram illustrates the architecture of chain extension and modification reaction modules for 2-oxocarboxylic acids. The chain extension module RM001 is a tricarboxylic pathway where acetyl-CoA derived carbon is used to extend the chain length by one. The chain modification modules RM002 (including RM032) and RM033, together with a reductive amination step (RC00006 or RC00036), generate basic and branched-chain amino acids, respectively. The modification module RM030 is used in the biosynthesis of glucosinolates, a class of plant secondary metabolites, for conversion to oxime followed by addition of thio-glucose moiety. Furthermore, the chain extension from 2-oxoadipate to 2-oxosuberate is followed by coenzyme B biosynthesis in methonogenic archaea.

## Valine/isoleucine biosynthesis, pyruvate => valine / 2-oxobutanoate => isoleucine (module M00019, complete in this genome)
1) Pyruvate => (S)-2-Acetolactate. (S)-2-Acetolactate + CO2 <=> 2 Pyruvate (R00226, EC 2.2.1.6). Catalysed by acetolactate synthase I/II/III large subunit: ilvI (BN1208_0379); acetolactate synthase I/III small subunit: ilvH (BN1208_0378).
2) (S)-2-Acetolactate <=> 3-Hydroxy-3-methyl-2-oxobutanoic acid (R05071, EC 1.1.1.86). Catalysed by ketol-acid reductoisomerase: ilvC (BN1208_0377).
3) 3-Hydroxy-3-methyl-2-oxobutanoic acid => (R)-2,3-Dihydroxy-3-methylbutanoate. (R)-2,3-Dihydroxy-3-methylbutanoate + NADP+ <=> 3-Hydroxy-3-methyl-2-oxobutanoic acid + NADPH + H+ (R04440, EC 1.1.1.86). Catalysed by ketol-acid reductoisomerase: ilvC.
* Alternative to steps 2-3: (S)-2-Acetolactate => (R)-2,3-Dihydroxy-3-methylbutanoate. (R)-2,3-Dihydroxy-3-methylbutanoate + NADP+ <=> (S)-2-Acetolactate + NADPH + H+ (R04439, EC 1.1.1.86). Catalysed by ketol-acid reductoisomerase: ilvC.
4) (R)-2,3-Dihydroxy-3-methylbutanoate => 3-Methyl-2-oxobutanoic acid. (R)-2,3-Dihydroxy-3-methylbutanoate <=> 3-Methyl-2-oxobutanoic acid + H2O (R04441, EC 4.2.1.9). Catalysed by dihydroxy-acid dehydratase: ilvD (BN1208_0246).
5) 3-Methyl-2-oxobutanoic acid <=> L-Valine. L-Valine + 2-Oxoglutarate <=> 3-Methyl-2-oxobutanoic acid + L-Glutamate (R01214, EC 2.6.1.42). Catalysed by branched-chain amino acid aminotransferase: ilvE (BN1208_1100).
6) New starting compound: 2-Oxobutanoate => (S)-2-Aceto-2-hydroxybutanoate. Pyruvate + 2-Oxobutanoate <=> (S)-2-Aceto-2-hydroxybutanoate + CO2 (R08648, EC 2.2.1.6). Catalysed by acetolactate synthase I/II/III large subunit: ilvI; acetolactate synthase I/III small subunit: ilvH.
7) (S)-2-Aceto-2-hydroxybutanoate <=> (R)-3-Hydroxy-3-methyl-2-oxopentanoate (R05069, EC 1.1.1.86). Catalysed by ketol-acid reductoisomerase: ilvC.
8) (R)-3-Hydroxy-3-methyl-2-oxopentanoate => (R)-2,3-Dihydroxy-3-methylpentanoate. (R)-2,3-Dihydroxy-3-methylpentanoate + NADP+ <=> (R)-3-Hydroxy-3-methyl-2-oxopentanoate + NADPH + H+ (R05068, EC 1.1.1.86). Catalysed by ketol-acid reductoisomerase: ilvC.
9) (R)-2,3-Dihydroxy-3-methylpentanoate => (S)-3-Methyl-2-oxopentanoic acid. (R)-2,3-Dihydroxy-3-methylpentanoate <=> (S)-3-Methyl-2-oxopentanoic acid + H2O (R05070, EC 4.2.1.9). Catalysed by dihydroxy-acid dehydratase: ilvD.
10) (S)-3-Methyl-2-oxopentanoic acid <=> L-Isoleucine. L-Isoleucine + 2-Oxoglutarate <=> (S)-3-Methyl-2-oxopentanoic acid + L-Glutamate (R02199, EC 2.6.1.42). Catalysed by branched-chain amino acid aminotransferase: ilvE.

## Citrate cycle, first carbon oxidation, oxaloacetate => 2-oxoglutarate (module M00010, complete in this genome)
1) Oxaloacetate + Acetyl-CoA => Citrate. Citrate + CoA <=> Acetyl-CoA + H2O + Oxaloacetate (R00351, EC 2.3.3.1). Catalysed by citrate synthase: gltA (BN1208_0059).
2) Citrate => Isocitrate. Citrate <=> cis-Aconitate + H2O (R01325, EC 4.2.1.3). Catalysed by aconitate hydratase 2 / 2-methylisocitrate dehydratase: acnB (BN1208_0852). Then: Isocitrate <=> cis-Aconitate + H2O (R01900, EC 4.2.1.3). Catalysed by aconitate hydratase 2 / 2-methylisocitrate dehydratase: acnB. Alternatively: Citrate <=> Isocitrate (R01324, EC 4.2.1.3). Catalysed by aconitate hydratase 2 / 2-methylisocitrate dehydratase: acnB.
3) Isocitrate => 2-Oxoglutarate. Isocitrate + NADP+ <=> Oxalosuccinate + NADPH + H+ (R01899, EC 1.1.1.42). Catalysed by isocitrate dehydrogenase: icd (BN1208_0364). Then: Oxalosuccinate <=> 2-Oxoglutarate + CO2 (R00268, EC 1.1.1.42). Catalysed by isocitrate dehydrogenase: icd. Alternatively: Isocitrate + NADP+ <=> 2-Oxoglutarate + CO2 + NADPH + H+ (R00267, EC 1.1.1.42). Catalysed by isocitrate dehydrogenase: icd.

## Ornithine biosynthesis, glutamate => ornithine (module M00028, complete in this genome)
1) L-Glutamate => N-Acetyl-L-glutamate. Acetyl-CoA + L-Glutamate <=> CoA + N-Acetyl-L-glutamate (R00259, EC 2.3.1.1). Catalysed by glutamate N-acetyltransferase / amino-acid N-acetyltransferase: argJ (BN1208_0312); amino-acid N-acetyltransferase: argA (BN1208_1160).
2) N-Acetyl-L-glutamate => N-Acetyl-L-glutamate 5-phosphate. ATP + N-Acetyl-L-glutamate <=> ADP + N-Acetyl-L-glutamate 5-phosphate (R02649, EC 2.7.2.8). Catalysed by acetylglutamate kinase: argB (BN1208_1161).
3) N-Acetyl-L-glutamate 5-phosphate => N-Acetyl-L-glutamate 5-semialdehyde. N-Acetyl-L-glutamate 5-semialdehyde + Orthophosphate + NADP+ <=> N-Acetyl-L-glutamate 5-phosphate + NADPH + H+ (R03443, EC 1.2.1.38). Catalysed by N-acetyl-gamma-glutamyl-phosphate reductase: argC (BN1208_0055).
4) N-Acetyl-L-glutamate 5-semialdehyde => N-Acetylornithine. N-Acetylornithine + 2-Oxoglutarate <=> N-Acetyl-L-glutamate 5-semialdehyde + L-Glutamate (R02283, EC 2.6.1.11). Catalysed by acetylornithine/N-succinyldiaminopimelate aminotransferase: argD (BN1208_0693).
5) N-Acetylornithine => L-Ornithine. N-Acetylornithine + L-Glutamate <=> L-Ornithine + N-Acetyl-L-glutamate (R02282, EC 2.3.1.35). Catalysed by glutamate N-acetyltransferase / amino-acid N-acetyltransferase: argJ.

## Leucine biosynthesis, 2-oxoisovalerate => 2-oxoisocaproate (module M00432, complete in this genome)
1) 3-Methyl-2-oxobutanoic acid + Acetyl-CoA => alpha-Isopropylmalate. alpha-Isopropylmalate + CoA <=> Acetyl-CoA + 3-Methyl-2-oxobutanoic acid + H2O (R01213, EC 2.3.3.13). Catalysed by 2-isopropylmalate synthase: leuA (BN1208_1127).
2) alpha-Isopropylmalate => (2R,3S)-3-Isopropylmalate. alpha-Isopropylmalate <=> 2-Isopropylmaleate + H2O (R03968, EC 4.2.1.33). Catalysed by 3-isopropylmalate/(R)-2-methylmalate dehydratase large subunit: leuC (BN1208_0698); 3-isopropylmalate/(R)-2-methylmalate dehydratase small subunit: leuD (BN1208_0699). Then: (2R,3S)-3-Isopropylmalate <=> 2-Isopropylmaleate + H2O (R04001, EC 4.2.1.33). Catalysed by 3-isopropylmalate/(R)-2-methylmalate dehydratase large subunit: leuC; 3-isopropylmalate/(R)-2-methylmalate dehydratase small subunit: leuD.
3) (2R,3S)-3-Isopropylmalate => 4-Methyl-2-oxopentanoate. (2R,3S)-3-Isopropylmalate + NAD+ <=> (2S)-2-Isopropyl-3-oxosuccinate + NADH + H+ (R04426, EC 1.1.1.85). Catalysed by 3-isopropylmalate dehydrogenase: leuB (BN1208_0700). Then: 4-Methyl-2-oxopentanoate + CO2 <=> (2S)-2-Isopropyl-3-oxosuccinate (R01652). Non-enzymatic.

## Isoleucine biosynthesis, pyruvate => 2-oxobutanoate (module M00535, partly present)
1) Pyruvate => (R)-2-Methylmalate. Reaction R07399. No gene is listed for this step.
2) (R)-2-Methylmalate => 2-Methylmaleate. (R)-2-Methylmalate <=> 2-Methylmaleate + H2O (R03896, EC 4.2.1.35). Catalysed by 3-isopropylmalate/(R)-2-methylmalate dehydratase large subunit: leuC; 3-isopropylmalate/(R)-2-methylmalate dehydratase small subunit: leuD.
3) 2-Methylmaleate => D-erythro-3-Methylmalate. 2-Methylmaleate + H2O <=> D-erythro-3-Methylmalate (R03898, EC 4.2.1.35). Catalysed by 3-isopropylmalate/(R)-2-methylmalate dehydratase large subunit: leuC; 3-isopropylmalate/(R)-2-methylmalate dehydratase small subunit: leuD.
4) D-erythro-3-Methylmalate => 2-Oxobutanoate. 2-Oxobutanoate + CO2 + NADH + H+ <=> D-erythro-3-Methylmalate + NAD+ (R00994, EC 1.1.1.85). Catalysed by 3-isopropylmalate dehydrogenase: leuB.

## Further reactions
* L-Aspartate => 4-Phospho-L-aspartate. ATP + L-Aspartate <=> ADP + 4-Phospho-L-aspartate (R00480, EC 2.7.2.4). Catalysed by aspartate kinase: lysC (BN1208_1123).
* 4-Phospho-L-aspartate => L-Aspartate 4-semialdehyde. L-Aspartate 4-semialdehyde + Orthophosphate + NADP+ <=> 4-Phospho-L-aspartate + NADPH + H+ (R02291, EC 1.2.1.11). Catalysed by aspartate-semialdehyde dehydrogenase: asd (BN1208_0701).
* 2-Oxoglutarate <=> L-Glutamate. L-Alanine + 2-Oxoglutarate <=> Pyruvate + L-Glutamate (R00258, EC 2.6.1.2). Catalysed by alanine-synthesizing transaminase: yfbQ (BN1208_0642).
* Links 2-Oxoglutarate + L-Phenylalanine and L-Glutamate + Phenylpyruvate. L-Phenylalanine + 2-Oxoglutarate <=> Phenylpyruvate + L-Glutamate (R00694, EC 2.6.1.1). Catalysed by aspartate aminotransferase: aspC (BN1208_0744).
* Links 2-Oxoglutarate + L-Tyrosine and L-Glutamate + 3-(4-Hydroxyphenyl)pyruvate. L-Tyrosine + 2-Oxoglutarate <=> 3-(4-Hydroxyphenyl)pyruvate + L-Glutamate (R00734, EC 2.6.1.1). Catalysed by aspartate aminotransferase: aspC.
* 2-Oxoglutarate => Succinyl-CoA. 2-Oxoglutarate + CoA + NAD+ <=> Succinyl-CoA + CO2 + NADH + H+ (R08549, EC 1.2.1.105). Catalysed by dihydrolipoyl dehydrogenase: BN1208_0977.
* 2-Oxoadipate => Glutaryl-CoA. 2-Oxoadipate + CoA + NAD+ <=> Glutaryl-CoA + CO2 + NADH + H+ (R01933, EC 1.2.1.-). Catalysed by dihydrolipoyl dehydrogenase: BN1208_0977.
* Pyruvate => Acetyl-CoA. Pyruvate + CoA + NAD+ <=> Acetyl-CoA + CO2 + NADH + H+ (R00209, EC 1.2.1.104). Catalysed by pyruvate dehydrogenase E1 component: aceE (BN1208_0975); dihydrolipoyl dehydrogenase: BN1208_0977; pyruvate dehydrogenase E2 component (dihydrolipoyllysine-residue acetyltransferase): pdhB (BN1208_0976).
* 3-Methyl-2-oxobutanoic acid => 2-Methylpropanoyl-CoA. 3-Methyl-2-oxobutanoic acid + CoA + NAD+ <=> 2-Methylpropanoyl-CoA + CO2 + NADH + H+ (R01210, EC 1.2.1.25). Catalysed by dihydrolipoyl dehydrogenase: BN1208_0977.
* 2-Oxobutanoate <=> (S)-2-Aminobutanoate. (S)-2-Aminobutanoate + 2-Oxoglutarate <=> 2-Oxobutanoate + L-Glutamate (R10991, EC 2.6.1.42). Catalysed by branched-chain amino acid aminotransferase: ilvE.
* (S)-3-Methyl-2-oxopentanoic acid => (S)-2-Methylbutanoyl-CoA. (S)-3-Methyl-2-oxopentanoic acid + CoA + NAD+ <=> (S)-2-Methylbutanoyl-CoA + CO2 + NADH + H+ (R03171, EC 1.2.1.25). Catalysed by dihydrolipoyl dehydrogenase: BN1208_0977.
* Oxaloacetate <=> L-Aspartate. L-Aspartate + 2-Oxoglutarate <=> Oxaloacetate + L-Glutamate (R00355, EC 2.6.1.1). Catalysed by aspartate aminotransferase: aspC.
* alpha-Isopropylmalate => (2R,3S)-3-Isopropylmalate. (2R,3S)-3-Isopropylmalate <=> alpha-Isopropylmalate (R10170, EC 4.2.1.33). Catalysed by 3-isopropylmalate/(R)-2-methylmalate dehydratase large subunit: leuC; 3-isopropylmalate/(R)-2-methylmalate dehydratase small subunit: leuD.
* (2R,3S)-3-Isopropylmalate => 4-Methyl-2-oxopentanoate. (2R,3S)-3-Isopropylmalate + NAD+ <=> 4-Methyl-2-oxopentanoate + CO2 + NADH + H+ (R10052, EC 1.1.1.85). Catalysed by 3-isopropylmalate dehydrogenase: leuB.
* 4-Methyl-2-oxopentanoate <=> L-Leucine. L-Leucine + 2-Oxoglutarate <=> 4-Methyl-2-oxopentanoate + L-Glutamate (R01090, EC 2.6.1.42). Catalysed by branched-chain amino acid aminotransferase: ilvE.
* 4-Methyl-2-oxopentanoate => 3-Methylbutanoyl-CoA. 4-Methyl-2-oxopentanoate + CoA + NAD+ <=> 3-Methylbutanoyl-CoA + CO2 + NADH + H+ (R01651, EC 1.2.1.25). Catalysed by dihydrolipoyl dehydrogenase: BN1208_0977.
* 2-(2'-Methylthio)ethylmalic acid <=> 3-(2'-Methylthio)ethylmalic acid (R08620, EC 4.2.1.170). Catalysed by 3-isopropylmalate/(R)-2-methylmalate dehydratase large subunit: leuC.
* Links 2-Oxo-5-methylthiopentanoic acid and Homomethionine. 2-Oxo-5-methylthiopentanoic acid + L-Amino acid <=> Homomethionine + 2-Oxo acid (R08622, EC 2.6.1.-). Catalysed by branched-chain amino acid aminotransferase: ilvE.
* 2-(3'-Methylthio)propylmalic acid <=> 3-(3'-Methylthio)propylmalic acid (R08624, EC 4.2.1.170). Catalysed by 3-isopropylmalate/(R)-2-methylmalate dehydratase large subunit: leuC.
* Links 2-Oxo-6-methylthiohexanoic acid and Dihomomethionine. 2-Oxo-6-methylthiohexanoic acid + L-Amino acid <=> Dihomomethionine + 2-Oxo acid (R08626, EC 2.6.1.-). Catalysed by branched-chain amino acid aminotransferase: ilvE.
* 2-(4'-Methylthio)butylmalic acid <=> 3-(4'-Methylthio)butylmalic acid (R08628, EC 4.2.1.170). Catalysed by 3-isopropylmalate/(R)-2-methylmalate dehydratase large subunit: leuC.
* 2-(5'-Methylthio)pentylmalic acid <=> 3-(5'-Methylthio)pentylmalic acid (R08634, EC 4.2.1.170). Catalysed by 3-isopropylmalate/(R)-2-methylmalate dehydratase large subunit: leuC.
* 2-(6'-Methylthio)hexylmalic acid <=> 3-(6'-Methylthio)hexylmalic acid (R08641, EC 4.2.1.170). Catalysed by 3-isopropylmalate/(R)-2-methylmalate dehydratase large subunit: leuC.
* 2-(7'-Methylthio)heptylmalic acid <=> 3-(7'-Methylthio)heptylmalic acid (R08645, EC 4.2.1.170). Catalysed by 3-isopropylmalate/(R)-2-methylmalate dehydratase large subunit: leuC.

## Modules complete in this genome
* Valine/isoleucine biosynthesis, pyruvate => valine / 2-oxobutanoate => isoleucine (M00019)
* Ornithine biosynthesis, glutamate => ornithine (M00028)
* Citrate cycle, first carbon oxidation, oxaloacetate => 2-oxoglutarate (M00010)
* Leucine biosynthesis, 2-oxoisovalerate => 2-oxoisocaproate (M00432)
* Pyruvate oxidation, pyruvate => acetyl-CoA (M00307)

## Related pathways
* Citrate cycle (TCA cycle); Arginine biosynthesis; Alanine, aspartate and glutamate metabolism; Glycine, serine and threonine metabolism; Cysteine and methionine metabolism; Valine, leucine and isoleucine biosynthesis; Lysine biosynthesis; Pyruvate metabolism; Propanoate metabolism; Methane metabolism
